One subsystem of Pseudomonas_E_sp__S8_bc07__testmultiplegenomes_RAST_fbamodel_SEED_model (TheMEMOLab/SalmonMicrobialGenomeAtlas_SMGA), a genome-scale metabolic model of an organism or community that the file does not name: 21 reactions and 22 genes.
The model file names no subsystems; reactions are grouped by the subsystem or pathway that their identifiers have in BiGG, VMH, KEGG or MetaCyc, so a group may be only a fragment of its pathway.

1. ATP:2-dehydro-3-deoxy-D-gluconate 6-phosphotransferase, EC 2.7.1.178, 2.7.1.45
   ATP + 2-keto-3-deoxygluconate -> ADP + H+ + 2-Keto-3-deoxy-6-phosphogluconate  (cytosol_0)
   Genes: Pseudomonas_E_sp._S8_bc07__testmultiplegenomes.RAST.CDS.1308

2. 2 dehydro 3 deoxy D gluconate 6 phosphate D glyceraldehyde 3 phosphate lyase, EC 4.1.2.-, 4.1.2.14
   2-Keto-3-deoxy-6-phosphogluconate -> Pyruvate + Glyceraldehyde3-phosphate  (cytosol_0)
   Genes: Pseudomonas_E_sp._S8_bc07__testmultiplegenomes.RAST.CDS.6106

3. sedoheptulose 7 phosphate D glyceraldehyde 3 phosphate glyceronetransferase, EC 2.2.1.2
   Glyceraldehyde3-phosphate + Sedoheptulose7-phosphate <-> D-fructose-6-phosphate + D-Erythrose4-phosphate  (cytosol_0)
   Genes: Pseudomonas_E_sp._S8_bc07__testmultiplegenomes.RAST.CDS.6854

4. Sedoheptulose 7 phosphate D glyceraldehyde 3 phosphate glycolaldehyde transferase, EC 2.2.1.1
   Glyceraldehyde3-phosphate + Sedoheptulose7-phosphate <-> ribose-5-phosphate + D-Xylulose5-phosphate  (cytosol_0)
   Genes: Pseudomonas_E_sp._S8_bc07__testmultiplegenomes.RAST.CDS.5010

5. D ribose 5 phosphate aldose ketose isomerase, EC 5.3.1.6
   ribose-5-phosphate <-> D-Ribulose5-phosphate  (cytosol_0)
   Genes: Pseudomonas_E_sp._S8_bc07__testmultiplegenomes.RAST.CDS.4898

6. D-Ribulose-5-phosphate 3-epimerase, EC 5.1.3.1
   D-Ribulose5-phosphate <-> D-Xylulose5-phosphate  (cytosol_0)
   Genes: Pseudomonas_E_sp._S8_bc07__testmultiplegenomes.RAST.CDS.5188

7. ATP D ribose 5 phosphate diphosphotransferase, EC 2.7.6.1
   ATP + ribose-5-phosphate <-> AMP + H+ + PRPP  (cytosol_0)
   Genes: Pseudomonas_E_sp._S8_bc07__testmultiplegenomes.RAST.CDS.5616

8. 6-Phospho-D-glucono-1,5-lactone lactonohydrolase, EC 3.1.1.31
   H2O + 6-phospho-D-glucono-1-5-lactone -> H+ + 6-Phospho-D-gluconate  (cytosol_0)
   Genes: Pseudomonas_E_sp._S8_bc07__testmultiplegenomes.RAST.CDS.6105

9. 6 Phospho D gluconate hydro lyase2 dehydro 3 deoxy 6 phospho D gluconate forming, EC 4.2.1.12
   6-Phospho-D-gluconate -> H2O + 2-Keto-3-deoxy-6-phosphogluconate  (cytosol_0)
   Genes: Pseudomonas_E_sp._S8_bc07__testmultiplegenomes.RAST.CDS.6092

10. 6-Phospho-D-gluconate:NADP+ 2-oxidoreductase (decarboxylating), EC 1.1.1.351, 1.1.1.44
   NADP + 6-Phospho-D-gluconate -> NADPH + CO2 + D-Ribulose5-phosphate  (cytosol_0)
   Genes: Pseudomonas_E_sp._S8_bc07__testmultiplegenomes.RAST.CDS.837 or Pseudomonas_E_sp._S8_bc07__testmultiplegenomes.RAST.CDS.837

11. 6-phospho-D-gluconate:NADP+ 2-oxidoreductase, EC 1.1.1.43
   NADP + 6-Phospho-D-gluconate <-> NADPH + 6-Phospho-2-dehydro-D-gluconate  (cytosol_0)
   Genes: Pseudomonas_E_sp._S8_bc07__testmultiplegenomes.RAST.CDS.1215

12. 6-Phospho-D-gluconate hydro-lyase(2-dehydro-3-deoxy-6-phospho-D-gluconate-forming), EC 4.2.1.12
   6-Phospho-D-gluconate -> H2O + 2-Dehydro-3-deoxy-D-galactonate 6-phosphate  (cytosol_0)
   Genes: Pseudomonas_E_sp._S8_bc07__testmultiplegenomes.RAST.CDS.6092

13. beta-D-Glucose:NAD+ 1-oxoreductase, EC 1.1.1.118, 1.1.1.47
   NAD + beta-D-Glucose <-> NADH + H+ + Gluconolactone  (cytosol_0)
   Genes: Pseudomonas_E_sp._S8_bc07__testmultiplegenomes.RAST.CDS.2320 or Pseudomonas_E_sp._S8_bc07__testmultiplegenomes.RAST.CDS.2321

14. beta-D-Glucose:NADP+ 1-oxoreductase, EC 1.1.1.119, 1.1.1.47
   NADP + beta-D-Glucose <-> NADPH + H+ + Gluconolactone  (cytosol_0)
   Genes: Pseudomonas_E_sp._S8_bc07__testmultiplegenomes.RAST.CDS.2321 or Pseudomonas_E_sp._S8_bc07__testmultiplegenomes.RAST.CDS.2320

15. D-Glucono-1,5-lactone lactonohydrolase, EC 3.1.1.17
   H2O + Gluconolactone -> H+ + GLCN  (cytosol_0)
   Genes: Pseudomonas_E_sp._S8_bc07__testmultiplegenomes.RAST.CDS.451 or Pseudomonas_E_sp._S8_bc07__testmultiplegenomes.RAST.CDS.452

16. ATP:D-Gluconate 6-phosphotransferase, EC 2.7.1.12
   ATP + GLCN -> ADP + H+ + 6-Phospho-D-gluconate  (cytosol_0)
   Genes: Pseudomonas_E_sp._S8_bc07__testmultiplegenomes.RAST.CDS.6140

17. D-Gluconate:(acceptor) 2-oxidoreductase, EC 1.1.99.3
   FAD + H+ + GLCN <-> 2-Dehydro-D-gluconate + FADH2  (cytosol_0)
   Genes: Pseudomonas_E_sp._S8_bc07__testmultiplegenomes.RAST.CDS.4351 or Pseudomonas_E_sp._S8_bc07__testmultiplegenomes.RAST.CDS.4352 or Pseudomonas_E_sp._S8_bc07__testmultiplegenomes.RAST.CDS.4350

18. ATP:D-ribose 5-phosphotransferase, EC 2.7.1.15
   ATP + D-Ribose -> ADP + H+ + ribose-5-phosphate  (cytosol_0)
   Genes: Pseudomonas_E_sp._S8_bc07__testmultiplegenomes.RAST.CDS.2139

19. ATP R glycerate 2 phosphotransferase, EC 2.7.1.-, 2.7.1.165, 2.7.1.31
   ATP + Glycerate -> ADP + H+ + 2-Phospho-D-glycerate  (cytosol_0)
   Genes: Pseudomonas_E_sp._S8_bc07__testmultiplegenomes.RAST.CDS.2639

20. ATP:ribose-1,5-bisphosphate phosphotransferase, EC 2.7.4.23
   ATP + Ribose 1,5-bisphosphate -> ADP + H+ + PRPP  (cytosol_0)
   Genes: Pseudomonas_E_sp._S8_bc07__testmultiplegenomes.RAST.CDS.6221

21. Deoxyribokinase, EC 2.7.1.15
   ADP + H+ + deoxyribose-5-phosphate <-> ATP + Thyminose  (cytosol_0)
   Genes: Pseudomonas_E_sp._S8_bc07__testmultiplegenomes.RAST.CDS.2139

Subsystem: Pentose phosphate pathway